One subsystem of Path2Models BMID000000142156, a genome-scale metabolic model of Salmonella paratyphi B (strain ATCC BAA-1250 / SPB7): 1 reaction and 1 gene.
The model assigns no subsystems; reactions are grouped by the KEGG pathway of their KEGG reaction, so a group may be only a fragment of its pathway. Arrows are two-way because the pipeline did not curate directions.

1. FMNH2:NAD+ oxidoreductase, EC 1.5.1.-, 1.5.1.29, 1.5.1.39, 1.5.1.41, 1.5.1.42
   2 H(+) + NADH(2-) + flavin mononucleotide ⇌ FMNH2 + NAD(+)  (intracellular)
   Genes: SPAB_04936
   KEGG R05705

Subsystem: Biosynthesis of type II polyketide products